Citrate cycle (TCA cycle) in Macrococcus caseolyticus (strain JCSC5402)
Subsystem of Path2Models BMID000000140841, a genome-scale metabolic model of Macrococcus caseolyticus (strain JCSC5402). It holds 26 reactions and 31 genes.
The model assigns no subsystems; reactions are grouped by the KEGG pathway of their KEGG reaction, so a group may be only a fragment of its pathway. Arrows are two-way because the pipeline did not curate directions.

- H(+) + oxalatosuccinate(3-) <=> CO(2) + 2-oxoglutarate in the intracellular. oxalosuccinate carboxy-lyase (2-oxoglutarate-forming) (EC 1.1.1.41, 1.1.1.42, 4.1.1.-), encoded by MCCL_1361 or MetaCyc_GI03_1374_MONOMER. KEGG R00268.
- 2 H(+) + CO(2) + 2 reduced ferredoxin + succinyl-CoA(5-) <=> CoA + 2 oxidized ferredoxin + 2-oxoglutarate in the intracellular. 2-oxoglutarate:ferredoxin oxidoreductase (decarboxylating) (EC 1.2.7.3), encoded by MCCL_0878 or MCCL_0879 or MCCL_0713 or MCCL_1063 or MCCL_1064. KEGG R01197.
- 2 H(+) + 2-oxoglutarate + Thiamine diphosphate <=> CO(2) + 3-Carboxy-1-hydroxypropyl-ThPP in the intracellular. R00621 (EC 1.2.4.2), encoded by MCCL_1064 or MCCL_0713 or MCCL_0878 or MCCL_0879 or MCCL_1063. KEGG R00621.
- [Dihydrolipoyllysine-residue succinyltransferase] S-succinyldihydrolipoyllysine + Thiamine diphosphate <=> 3-Carboxy-1-hydroxypropyl-ThPP + Enzyme N6-(lipoyl)lysine in the intracellular. R03316 (EC 1.2.4.2), encoded by MCCL_1064 or MCCL_0713 or MCCL_0878 or MCCL_0879 or MCCL_1063. KEGG R03316.
- H(+) + [Dihydrolipoyllysine-residue acetyltransferase] S-acetyldihydrolipoyllysine + Thiamine diphosphate <=> 2-Hydroxyethyl-ThPP + Enzyme N6-(lipoyl)lysine in the intracellular. R03270 (EC 1.2.4.1), encoded by MCCL_0710 or MCCL_0711 or MCCL_0712 or MCCL_0713. KEGG R03270.
- H(+) + H(+) + pyruvate + Thiamine diphosphate <=> CO(2) + 2-Hydroxyethyl-ThPP in the intracellular. pyruvate:thiamin diphosphate acetaldehydetransferase (decarboxylating) (EC 1.2.4.1, 2.2.1.6, 4.1.1.1), encoded by MCCL_0710 or MCCL_0711 or MCCL_0010 or MCCL_0859 or MCCL_0712 or MCCL_0713 or MetaCyc_GI03_723_MONOMER or MetaCyc_GI03_724_MONOMER. KEGG R00014.
- CO(2) + ADP + phosphoenolpyruvate <=> ATP + oxaloacetate in the intracellular. ATP:oxaloacetate carboxy-lyase (transphosphorylating;phosphoenolpyruvate-forming) (EC 4.1.1.49), encoded by MCCL_1499 or MetaCyc_GI03_1512_MONOMER. KEGG R00341.
- H2O + acetyl-CoA(4-) + oxaloacetate <=> H(+) + CoA + citrate in the intracellular. acetyl-CoA:oxaloacetate C-acetyltransferase (thioester-hydrolysing) (EC 2.3.3.1, 2.3.3.3, 4.1.3.7), encoded by MCCL_1362 or MetaCyc_GI03_1375_MONOMER. KEGG R00351.
- H2O + cis-aconitate(3-) <=> citrate in the intracellular. citrate hydro-lyase (cis-aconitate-forming) (EC 4.2.1.3, 4.2.1.4), encoded by MCCL_1008 or MetaCyc_GI03_1019_MONOMER. KEGG R01325.
- CoA + citrate + ATP <=> acetyl-CoA(4-) + oxaloacetate + ADP + phosphate in the intracellular. acetyl-CoA:oxaloacetate C-acetyltransferase [(pro-S)-carboxymethyl-forming, ADP-phosphorylating] (EC 2.3.3.8, 4.1.3.6), encoded by MCCL_1362. KEGG R00352.
- dihydrolipoylprotein + acetyl-CoA(4-) <=> CoA + [Dihydrolipoyllysine-residue acetyltransferase] S-acetyldihydrolipoyllysine in the intracellular. acetyl-CoA:enzyme N6-(dihydrolipoyl)lysine S-acetyltransferase (EC 2.3.1.12), encoded by MCCL_0712 or MCCL_0710 or MCCL_0711 or MCCL_0713. KEGG R02569.
- H(+) + CO(2) + reduced ferredoxin + acetyl-CoA(4-) <=> CoA + oxidized ferredoxin + pyruvate in the intracellular. pyruvate:ferredoxin 2-oxidoreductase (CoA-acetylating) (EC 1.2.7.-, 1.2.7.1), encoded by MCCL_0434 or MCCL_0710 or MCCL_0711 or MCCL_0712 or MCCL_0713. KEGG R01196.
- pyruvate + ATP + bicarbonate <=> H(+) + oxaloacetate + ADP + phosphate in the intracellular. Pyruvate:carbon-dioxide ligase (ADP-forming) (EC 6.4.1.1), encoded by MCCL_0729 or MetaCyc_GI03_742_MONOMER. KEGG R00344.
- H(+) + NADH(2-) + oxaloacetate <=> NAD(+) + (S)-malate in the intracellular. (S)-malate:NAD+ oxidoreductase (EC 1.1.1.299, 1.1.1.37, 1.1.1.38), encoded by MCCL_1360. KEGG R00342.
- H2O + fumarate(2-) <=> (S)-malate in the intracellular. (S)-malate hydro-lyase (fumarate-forming) (EC 4.2.1.2), encoded by MCCL_1577 or MetaCyc_GI03_1596_MONOMER. KEGG R01082.
- H(+) + NADH(2-) + Enzyme N6-(lipoyl)lysine <=> dihydrolipoylprotein + NAD(+) in the intracellular. enzyme N6-(dihydrolipoyl)lysine:NAD+ oxidoreductase (EC 1.8.1.4), encoded by MCCL_0713 or MCCL_0878 or MCCL_0879 or MCCL_1063 or MCCL_1064 or MCCL_0710 or MCCL_0711 or MCCL_0712. KEGG R07618.
- dihydrolipoylprotein + succinyl-CoA(5-) <=> CoA + [Dihydrolipoyllysine-residue succinyltransferase] S-succinyldihydrolipoyllysine in the intracellular. succinyl-CoA:enzyme N6-(dihydrolipoyl)lysine S-succinyltransferase (EC 2.3.1.61), encoded by MCCL_1063 or MCCL_0713 or MCCL_0878 or MCCL_0879 or MCCL_1064. KEGG R02570.
- NAD(+) + isocitrate(3-) <=> NADH(2-) + CO(2) + 2-oxoglutarate in the intracellular. Isocitrate:NAD+ oxidoreductase (decarboxylating) (EC 1.1.1.286, 1.1.1.41), encoded by MCCL_1361. KEGG R00709.
- H(+) + oxaloacetate + GTP <=> CO(2) + GDP(2-) + phosphoenolpyruvate in the intracellular. GTP:oxaloacetate carboxy-lyase (adding GTP;phosphoenolpyruvate-forming) (EC 4.1.1.32), encoded by MCCL_1499 or MetaCyc_GI03_1512_MONOMER. KEGG R00431.
- H(+) + CO(2) + phosphoenolpyruvate + IDP <=> ITP(3-) + oxaloacetate in the intracellular. ITP:oxaloacetate carboxy-lyase (adding ITP; phosphoenolpyruvate-forming) (EC 4.1.1.32, 4.1.1.49), encoded by MCCL_1499. KEGG R00726.
- H(+) + phosphate + IDP + succinyl-CoA(5-) <=> CoA + succinate(2-) + ITP(3-) in the intracellular. Succinate:CoA ligase (IDP-forming) (EC 6.2.1.4), encoded by MCCL_0831 or MCCL_0832. KEGG R00727.
- ADP + phosphate + succinyl-CoA(5-) <=> CoA + succinate(2-) + ATP in the intracellular. Succinate:CoA ligase (ADP-forming) (EC 6.2.1.4, 6.2.1.5), encoded by MCCL_0831 or MCCL_0832. KEGG R00405.
- H(+) + CoA + succinate(2-) + GTP <=> GDP(2-) + phosphate + succinyl-CoA(5-) in the intracellular. Succinate:CoA ligase (GDP-forming) (EC 6.2.1.4), encoded by MCCL_0831 or MCCL_0832. KEGG R00432.
- succinate(2-) + Ubiquinone <=> Ubiquinol + fumarate(2-) in the intracellular. Succinate:ubiquinone oxidoreductase (EC 1.3.5.1), encoded by MCCL_1317 or MCCL_1318 or MCCL_1319. KEGG R02164.
- H(+) + oxalatosuccinate(3-) + NADPH <=> NADP(+) + isocitrate(3-) in the intracellular. Isocitrate:NADP+ oxidoreductase (EC 1.1.1.42), encoded by MCCL_1361. KEGG R01899.
- H2O + cis-aconitate(3-) <=> isocitrate(3-) in the intracellular. isocitrate hydro-lyase (cis-aconitate-forming) (EC 4.2.1.3), encoded by MCCL_1008. KEGG R01900.